Cardiolipin Biosynthesis CL(18:1(11Z)/18:3(6Z,9Z,12Z)/18:3(9Z,12Z,15Z)/20:0) (SMP0081826, PW082842)

Organism: Arabidopsis thaliana
Category: Metabolite Pathway / Metabolic

Description
Cardiolipin (CL) is an important component of the inner mitochondrial membrane, and it is essential for the optimal function of numerous enzymes that are involved in mitochondrial energy metabolism (Wikipedia). Cardiolipin biosynthesis occurs mainly in the mitochondria. All membrane-localized enzymes are coloured dark green in the image. First, dihydroxyacetone phosphate (or glycerone phosphate) from glycolysis is used by the chloroplastic enzyme glycerol-3-phosphate dehydrogenase [NAD(+)] to synthesize sn-glycerol 3-phosphate. Second, the mitochondrial enzyme glycerol-3-phosphate acyltransferase esterifies an acyl-group to the sn-1 position of sn-glycerol 3-phosphate to form 1-acyl-sn-glycerol 3-phosphate (lysophosphatidic acid or LPA). Third, the enzyme 1-acyl-sn-glycerol-3-phosphate acyltransferase converts LPA into phosphatidic acid (PA or 1,2-diacyl-sn-glycerol 3-phosphate) by esterifying an acyl-group to the sn-2 position of the glycerol backbone. PA is then transferred to the inner mitochondrial membrane to continue cardiolipin synthesis. Fourth, magnesium-dependent phosphatidate cytidylyltransferase catalyzes the conversion of PA into CDP-diacylglycerol. Fifth, CDP-diacylglycerol--glycerol-3-phosphate 3-phosphatidyltransferase synthesizes phosphatidylglycerophosphate (PGP). Sixth, phosphatidylglycerophosphatase and protein-tyrosine phosphatase dephosphorylates PGP to form phosphatidylglycerol (PG). Last, cardiolipin synthase catalyzes the synthesis of cardiolipin by transferring a phosphatidyl group from a second CDP-diacylglycerol to PG. It requires a divalent metal cation cofactor.

Proteins
Cardiolipin synthase (CMP-forming), mitochondrial (CLS, Q93YW7); Phosphatidate cytidylyltransferase 1 (CDS1, O04928); 1-acyl-sn-glycerol-3-phosphate acyltransferase 3 (LPAT3, Q9SYC8); Putative dual specificity protein phosphatase DSP8 (AT2G35680, Q9ZQP1); glycerol-3-phosphate acyltransferase 1 (GPAT1, Q9SHJ5); CDP-diacylglycerol--glycerol-3-phosphate 3-phosphatidyltransferase 1, chloroplastic (PGP1, O80952); Glycerol-3-phosphate dehydrogenase [NAD(+)] 1, chloroplastic (DHAPRD, Q9SCX9)

Metabolites
CDP-DG(18:1(11Z)/18:3(6Z,9Z,12Z)); CDP-DG(18:3(9Z,12Z,15Z)/20:0); CL(18:1(11Z)/18:3(6Z,9Z,12Z)/18:3(9Z,12Z,15Z)/20:0); Coenzyme A; Cytidine monophosphate; Cytidine triphosphate; Dihydroxyacetone phosphate; Glycerol 3-phosphate; Hydrogen Ion; LPA(18:1(11Z)/0:0); NAD; NADH; PA(18:1(11Z)/18:3(6Z,9Z,12Z)); PG(18:1(11Z)/18:3(6Z,9Z,12Z)); PGP(18:1(11Z)/18:3(6Z,9Z,12Z)); Phosphate; Pyrophosphate; Water; cis-Vaccenoyl-CoA; gamma-Linolenoyl-CoA

Reactions and transport
1. NADH + Dihydroxyacetone phosphate + Hydrogen Ion => NAD + Glycerol 3-phosphate; catalysed by Glycerol-3-phosphate dehydrogenase [NAD(+)], chloroplastic (DHAPRD)
2. Glycerol 3-phosphate + cis-Vaccenoyl-CoA => Coenzyme A + LPA(18:1(11Z)/0:0); catalysed by glycerol-3-phosphate acyltransferase 1 (GPAT1)
3. gamma-Linolenoyl-CoA + LPA(18:1(11Z)/0:0) => Coenzyme A + PA(18:1(11Z)/18:3(6Z,9Z,12Z)); catalysed by 1-acyl-sn-glycerol-3-phosphate acyltransferase 3 (LPAT3)
4. Transport: PA(18:1(11Z)/18:3(6Z,9Z,12Z)) [Mitochondrial Outer Membrane] => PA(18:1(11Z)/18:3(6Z,9Z,12Z)) [Mitochondrial Inner Membrane]
5. PA(18:1(11Z)/18:3(6Z,9Z,12Z)) + Cytidine triphosphate => Pyrophosphate + CDP-DG(18:1(11Z)/18:3(6Z,9Z,12Z)); catalysed by Phosphatidate cytidylyltransferase 1 (CDS1); EC 2.7.7.41
6. CDP-DG(18:1(11Z)/18:3(6Z,9Z,12Z)) + Glycerol 3-phosphate => PGP(18:1(11Z)/18:3(6Z,9Z,12Z)) + Cytidine monophosphate; catalysed by CDP-diacylglycerol--glycerol-3-phosphate 3-phosphatidyltransferase 1, chloroplastic (PGP1); EC 2.7.8.5
7. PGP(18:1(11Z)/18:3(6Z,9Z,12Z)) + Water => PG(18:1(11Z)/18:3(6Z,9Z,12Z)) + Phosphate; catalysed by Putative dual specificity protein phosphatase DSP8 (AT2G35680)
8. CDP-DG(18:3(9Z,12Z,15Z)/20:0) + PG(18:1(11Z)/18:3(6Z,9Z,12Z)) => Cytidine monophosphate + CL(18:1(11Z)/18:3(6Z,9Z,12Z)/18:3(9Z,12Z,15Z)/20:0); catalysed by Cardiolipin synthase (CMP-forming), mitochondrial (CLS)

Linked pathways
Glycolysis via Dihydroxyacetone phosphate

References
PMID 22409430, PMID 22303259, PMID 9628582, PMID 27862469, PMID 14593172, PMID 12897259, PMID 11130712, PMID 14993207, PMID 9085581, PMID 12068104, PMID 10617197